AGORA2 Enterococcus faecalis C19315WT: Glutamate metabolism
Organism: Enterococcus faecalis C19315WT
7 reactions and 8 genes.

1. glutamate racemase (GLUR), EC 5.1.1.3
   D-Glutamate <-> L-glutamate  (cytosol)
   Genes: 1151191.3.1100.peg

2. L-Alanine Transaminase (ALATA_L), EC 2.6.1.2
   2-Oxoglutarate + L-alanine <-> L-glutamate + Pyruvate  (cytosol)
   Genes: 1151191.3.1287.peg

3. Glutamine Synthetase (GLNS), EC 6.3.1.2
   ATP + L-glutamate + Ammonium -> ADP + L-glutamine + proton + hydrogenphosphate  (cytosol)
   Genes: 1151191.3.2068_18.peg

4. L-Glutamate:NADP+ oxidoreductase (transaminating) (GLUOX), EC 1.4.1.13
   2 L-glutamate + Nicotinamide adenine dinucleotide phosphate <-> 2-Oxoglutarate + L-glutamine + proton + Nicotinamide adenine dinucleotide phosphate - reduced  (cytosol)
   Genes: unknown gene and (Q9C_RS15970 or Q9C_RS16070)

5. glutamate dehydrogenase (NADP) (GLUDy), EC 1.4.1.4
   L-glutamate + Water + Nicotinamide adenine dinucleotide phosphate <-> 2-Oxoglutarate + proton + Nicotinamide adenine dinucleotide phosphate - reduced + Ammonium  (cytosol)
   Genes: 1151191.3.1378_8.peg

6. glutamate synthase (NADH2) (GLUSx), EC 1.4.1.13
   2-Oxoglutarate + L-glutamine + proton + Nicotinamide adenine dinucleotide - reduced -> 2 L-glutamate + Nicotinamide adenine dinucleotide  (cytosol)
   Genes: 1151191.3.2409_2.peg or 1151191.3.2430_2.peg

7. 1-pyrroline-5-carboxylate dehydrogenase (P5CD), EC 1.5.1.12
   1-Pyrroline-5-carboxylate + 2 Water + Nicotinamide adenine dinucleotide -> L-glutamate + proton + Nicotinamide adenine dinucleotide - reduced  (cytosol)

Genes: 1151191.3.1287.peg, 1151191.3.2068_18.peg, 1151191.3.1378_8.peg, Q9C_RS15970, Q9C_RS16070, 1151191.3.1100.peg, 1151191.3.2409_2.peg, 1151191.3.2430_2.peg